S-(6-hydroxy-4-methylhexan-4-yl)-L-cysteinylglycine degradation in Nostoc punctiforme
Subsystem of Nostoc-punctiforme (paromita98/RECONSTRUCTION-OF-GENOME-SCALE-METABOLIC-MODEL), a genome-scale metabolic model of Nostoc punctiforme. It holds 7 reactions and 1 gene.

- H2O + L-Cysteine => H+ + Pyruvate + NH3 + H2S in the cytosol. L-Cysteine hydrogen-sulfide-lyase (deaminating; pyruvate-forming) (EC 4.4.1.1, 4.2.1.15), encoded by NC_010628_1_7942964_7941672.
- H2O + L-Cystine <=> Pyruvate + NH3 + Thiocysteine in the cytosol. L-Cystine L-Cysteine-lyase (deaminating) (EC 4.4.1.1, 4.2.1.15), encoded by NC_010628_1_7942964_7941672.
- H2O + Cystathionine => Pyruvate + NH3 + Homocysteine in the cytosol. Cystathionine L-homocysteine-lyase (deaminating) (EC 4.4.1.13, 4.4.1.6, 4.4.1.8), no gene assigned.
- H2O + Selenocystathionine => Pyruvate + NH3 + Selenohomocysteine in the cytosol. Selenocystathionine L-homocysteine-lyase (deaminating) (EC 4.4.1.13, 4.4.1.6, 4.4.1.8), no gene assigned.
- H2O + H+ + S-Alkyl-L-cysteine => Pyruvate + NH3 + Alkyl thiol in the cytosol. S-Alkyl-L-cysteine alkylthiol-lyase (deaminating) (EC 4.4.1.13, 4.4.1.6, 4.4.1.8), no gene assigned.
- H2O + H+ + S-Aryl-L-cysteine => Pyruvate + NH3 + RSH in the cytosol. RS-CH2-CH(NH3+)COO- thiol-lyase (deaminating) (EC 4.4.1.13, 4.4.1.6, 4.4.1.8), no gene assigned.
- H2O + (2R)-2-azaniumyl-4-{[(2R)-2-azaniumyl-2-carboxylatoethyl]sulfanyl}butanoate => Pyruvate + NH3 + Homocysteine in the cytosol. L-cystathionine L-homocysteine-lyase (deaminating; pyruvate-forming) (EC 4.4.1.13, 4.4.1.6, 4.4.1.8), no gene assigned.